One subsystem of AGORA2 Lactobacillus brevis ATCC 367, a genome-scale metabolic model of Lactobacillus brevis ATCC 367, version 2.01: 6 reactions and 1 gene.
Reactions are grouped by the subsystem they have in other AGORA2 strains.

- R-6-Hydroxywarfarin Glucuronate [extracellular] => R-6-Hydroxywarfarin Glucuronate [cytoplasm]. transport of D-Glucuronate R-6-Hydroxywarfarin Glucuronate, encoded by 387344.15.134_58.peg.
- R-6-Hydroxywarfarin [cytoplasm] => R-6-Hydroxywarfarin [extracellular]. beta-glucuronidase reaction product export R-6-Hydroxywarfarin, no gene assigned.
- R-7-Hydroxy Warfarin Glucuronate [extracellular] => R-7-Hydroxy Warfarin Glucuronate [cytoplasm]. transport of D-Glucuronate R-7-Hydroxy Warfarin Glucuronate, encoded by 387344.15.134_58.peg.
- R-7-Hydroxywarfarin [cytoplasm] => R-7-Hydroxywarfarin [extracellular]. beta-glucuronidase reaction product export R-7-Hydroxywarfarin, no gene assigned.
- R-8-Hydroxywarfarin Glucuronate [extracellular] => R-8-Hydroxywarfarin Glucuronate [cytoplasm]. transport of D-Glucuronate R-8-Hydroxywarfarin Glucuronate, encoded by 387344.15.134_58.peg.
- R-8-Hydroxywarfarin [cytoplasm] => R-8-Hydroxywarfarin [extracellular]. beta-glucuronidase reaction product export R-8-Hydroxywarfarin, no gene assigned.

Subsystem: Transport